One subsystem of Klebsiella_SEED_model (itsamit/GCM), a genome-scale metabolic model of an organism or community that the file does not name: 11 reactions and 15 genes.
The model file names no subsystems; reactions are grouped by the subsystem or pathway that their identifiers have in BiGG, VMH, KEGG or MetaCyc, so a group may be only a fragment of its pathway.

- NAD + L-Malate <=> NADH + Oxaloacetate + H+ in the cytosol_0. (S)-malate:NAD+ oxidoreductase (EC 1.1.1.299, 1.1.1.37), encoded by fig|6666666.1000593.peg.1531 or fig|6666666.1000593.peg.1531.
- H2O + Acetyl-CoA + Oxaloacetate => CoA + H+ + Citrate in the cytosol_0. acetyl CoA oxaloacetate C acetyltransferase thioester hydrolysing (EC 2.3.3.1, 2.3.3.16, 2.3.3.3), encoded by fig|6666666.1000593.peg.2458 or fig|6666666.1000593.peg.202.
- Citrate <=> H2O + cis-Aconitate in the cytosol_0. citrate hydro lyase cis aconitate forming (EC 4.2.1.3, 4.2.1.4), encoded by fig|6666666.1000593.peg.158 or (fig|6666666.1000593.peg.3148 and fig|6666666.1000593.peg.158).
- Isocitrate <=> H2O + cis-Aconitate in the cytosol_0. isocitrate hydro lyase cis aconitate forming (EC 4.2.1.3), encoded by fig|6666666.1000593.peg.158 or (fig|6666666.1000593.peg.3148 and fig|6666666.1000593.peg.158).
- ATP + CoA + Succinate <=> ADP + Phosphate + Succinyl-CoA in the cytosol_0. Succinate:CoA ligase (ADP-forming) (EC 6.2.1.5), encoded by fig|6666666.1000593.peg.2465 and fig|6666666.1000593.peg.2466.
- Succinyl-CoA + Dihydrolipoamide <=> CoA + S-Succinyldihydrolipoamide in the cytosol_0. succinyl-CoA:enzyme N6-(dihydrolipoyl)lysine S-succinyltransferase (EC 2.3.1.61), encoded by fig|6666666.1000593.peg.2464.
- Lipoamide + 3-Carboxy-1-hydroxypropyl-ThPP <=> TPP + S-Succinyldihydrolipoamide in the cytosol_0. 3-Carboxy-1-hydroxypropyl-ThPP:lipoamde (EC 1.2.4.2), encoded by fig|6666666.1000593.peg.2463 or fig|6666666.1000593.peg.2623.
- 2-Oxoglutarate + TPP + H+ => CO2 + 3-Carboxy-1-hydroxypropyl-ThPP in the cytosol_0. 2-Oxoglutarate:Thiamin diphosphate 2-oxidoreductase(decarboxylating (EC 1.2.4.2), encoded by fig|6666666.1000593.peg.2463 or fig|6666666.1000593.peg.2623.
- L-Malate <=> H2O + Fumarate in the cytosol_0. S malate hydro lyase fumarate forming (EC 4.2.1.2), encoded by fig|6666666.1000593.peg.3341 or fig|6666666.1000593.peg.4067 or fig|6666666.1000593.peg.3343.
- NADP + Isocitrate <=> NADPH + H+ + Oxalosuccinate in the cytosol_0. Isocitrate:NADP+ oxidoreductase (decarboxylating) (EC 1.1.1.42), encoded by fig|6666666.1000593.peg.3020 or fig|6666666.1000593.peg.2965.
- H+ + Oxalosuccinate => CO2 + 2-Oxoglutarate in the cytosol_0. oxalosuccinate carboxy lyase 2 oxoglutarate forming (EC 1.1.1.42, 4.1.1.-), encoded by fig|6666666.1000593.peg.2965 or fig|6666666.1000593.peg.3020.

Genes: fig|6666666.1000593.peg.2965, fig|6666666.1000593.peg.3020, fig|6666666.1000593.peg.2463, fig|6666666.1000593.peg.2623, fig|6666666.1000593.peg.2464, fig|6666666.1000593.peg.1531, fig|6666666.1000593.peg.2465, fig|6666666.1000593.peg.2466, fig|6666666.1000593.peg.3341, fig|6666666.1000593.peg.4067, fig|6666666.1000593.peg.3343, fig|6666666.1000593.peg.158, fig|6666666.1000593.peg.3148, fig|6666666.1000593.peg.2458, fig|6666666.1000593.peg.202

Subsystem: Citrate cycle (TCA cycle)